Metabolic pathways - Halosquirtibacter laminarini (part 3 of 4)
KEGG pathway hlam01100
Organism: Halosquirtibacter laminarini (Prokaryotes > Bacteria > Bacteroidota > Halosquirtibacter)
Genes are placed on KEGG's reference pathway by orthology. The organism may not use every step.
Only part of this genome's gene assignments is listed here.

## Guanine ribonucleotide degradation, GMP => Urate (module M00959, partly present)
2. Guanosine <=> Guanine. Guanosine + Orthophosphate <=> Guanine + alpha-D-Ribose 1-phosphate (R02147, EC 2.4.2.1). Catalysed by purine-nucleoside phosphorylase: deoD (K4L44_12475).
3. Guanine <=> Xanthine. Reaction R01676.
4. Xanthine <=> Urate. Reaction R02103 or R02107.

## Further reactions
* 3-Oxopropanoate <=> 3-Hydroxypropanoate. 3-Hydroxypropanoate + NADP+ <=> 3-Oxopropanoate + NADPH + H+ (R09289, EC 1.1.1.-). Catalysed by 3-hydroxy acid dehydrogenase / malonic semialdehyde reductase: K4L44_09530.
* Malonyl-CoA + Acyl-carrier protein <=> Malonyl-[acyl-carrier protein]. Malonyl-CoA + Acyl-carrier protein <=> CoA + Malonyl-[acyl-carrier protein] (R01626, EC 2.3.1.39). Catalysed by [acyl-carrier-protein] S-malonyltransferase: fabD (K4L44_10245).
* Pyruvate <=> Phosphoenolpyruvate. ATP + Pyruvate + Orthophosphate <=> AMP + Phosphoenolpyruvate + Diphosphate (R00206, EC 2.7.9.1). Catalysed by pyruvate, orthophosphate dikinase: ppdK (K4L44_13965).
* Oxaloacetate <=> (S)-Malate. (S)-Malate + NAD+ <=> Oxaloacetate + NADH + H+ (R00342, EC 1.1.1.37). Catalysed by malate dehydrogenase: mdh (K4L44_17595).
* Succinate <=> Succinyl-CoA. ATP + Succinate + CoA <=> ADP + Orthophosphate + Succinyl-CoA (R00405, EC 6.2.1.5). Catalysed by succinyl-CoA synthetase alpha subunit: sucD (K4L44_14975); succinyl-CoA synthetase beta subunit: sucC (K4L44_14970).
* (2S)-Ethylmalonyl-CoA <=> (2R)-Ethylmalonyl-CoA (R09979, EC 5.1.99.1). Catalysed by methylmalonyl-CoA/ethylmalonyl-CoA epimerase: mce.
* 2-Oxoglutarate <=> L-Glutamate. L-Glutamate + NADP+ + H2O <=> 2-Oxoglutarate + Ammonia + NADPH + H+ (R00248, EC 1.4.1.13, 1.4.1.4). Catalysed by glutamate dehydrogenase (NADP+): gdhA (K4L44_12435); glutamate synthase (NADPH) large chain: gltB (K4L44_14360).
* D-Erythrose 4-phosphate + Glycerone phosphate <=> Sedoheptulose 1,7-bisphosphate. Sedoheptulose 1,7-bisphosphate <=> Glycerone phosphate + D-Erythrose 4-phosphate (R01829, EC 4.1.2.13). Catalysed by fructose-bisphosphate aldolase, class II: fbaA.
* 7,8-Dihydroneopterin <=> 6-(Hydroxymethyl)-7,8-dihydropterin. 7,8-Dihydroneopterin <=> Glycolaldehyde + 6-(Hydroxymethyl)-7,8-dihydropterin (R03504, EC 4.1.2.25). Catalysed by 7,8-dihydroneopterin aldolase/epimerase/oxygenase: folB (K4L44_17145).
* 6-(Hydroxymethyl)-7,8-dihydropterin <=> 6-Hydroxymethyl-7,8-dihydropterin diphosphate. ATP + 6-(Hydroxymethyl)-7,8-dihydropterin <=> AMP + 6-Hydroxymethyl-7,8-dihydropterin diphosphate (R03503, EC 2.7.6.3). Catalysed by 2-amino-4-hydroxy-6-hydroxymethyldihydropteridine diphosphokinase: folK (K4L44_12070), folK (K4L44_15920).
* 6-(Hydroxymethyl)-7,8-dihydropterin <=> Dihydropteroate. 6-(Hydroxymethyl)-7,8-dihydropterin + 4-Aminobenzoate <=> Dihydropteroate + H2O (R03066, EC 2.5.1.15). Catalysed by dihydropteroate synthase: folP (K4L44_11365).
* 6-Hydroxymethyl-7,8-dihydropterin diphosphate <=> Dihydropteroate. 6-Hydroxymethyl-7,8-dihydropterin diphosphate + 4-Aminobenzoate <=> Diphosphate + Dihydropteroate (R03067, EC 2.5.1.15). Catalysed by dihydropteroate synthase: folP.
* L-Methionine <=> S-Adenosyl-L-methionine. Orthophosphate + Diphosphate + S-Adenosyl-L-methionine <=> ATP + L-Methionine + H2O (R00177, EC 2.5.1.6). Catalysed by S-adenosylmethionine synthetase: metK (K4L44_16350).
* 5'-Methylthioadenosine <=> 5-Methylthio-D-ribose. 5'-Methylthioadenosine + H2O <=> Adenine + 5-Methylthio-D-ribose (R01401, EC 3.2.2.9). Catalysed by adenosylhomocysteine nucleosidase: K4L44_07860.
* Uroporphyrinogen III <=> Precorrin 2. 2 S-Adenosyl-L-methionine + Uroporphyrinogen III <=> 2 S-Adenosyl-L-homocysteine + Precorrin 2 (R03194, EC 2.1.1.107). Catalysed by uroporphyrin-III C-methyltransferase: cobA (K4L44_15410).
* Cobalt-sirohydrochlorin <=> Cobalt-factor III. Cobalt-sirohydrochlorin + S-Adenosyl-L-methionine <=> Cobalt-factor III + S-Adenosyl-L-homocysteine (R05808, EC 2.1.1.151). Catalysed by precorrin-2/cobalt-factor-2 C20-methyltransferase: cobI (K4L44_02395).
* Cobalt-precorrin 5B <=> Cobalt-precorrin 6. Cobalt-precorrin 5B + S-Adenosyl-L-methionine <=> Cobalt-precorrin 6 + S-Adenosyl-L-homocysteine (R07773, EC 2.1.1.195). Catalysed by cobalt-precorrin-5B (C1)-methyltransferase: cbiD (K4L44_02420).
* Cobalt-dihydro-precorrin 6 <=> Cobalt-precorrin 7. Cobalt-dihydro-precorrin 6 + S-Adenosyl-L-methionine <=> Cobalt-precorrin 7 + S-Adenosyl-L-homocysteine + CO2 (R07774, EC 2.1.1.196). Catalysed by precorrin-6B C5,15-methyltransferase / cobalt-precorrin-6B C5,C15-methyltransferase: cbiE (K4L44_02405).
* Cobalt-precorrin 7 <=> Cobalt-precorrin 8. Cobalt-precorrin 7 + S-Adenosyl-L-methionine <=> Cobalt-precorrin 8 + S-Adenosyl-L-homocysteine (R07775, EC 2.1.1.289). Catalysed by precorrin-6B C5,15-methyltransferase / cobalt-precorrin-6B C5,C15-methyltransferase: cbiE.
* Precorrin 2 <=> Precorrin 3A. S-Adenosyl-L-methionine + Precorrin 2 <=> S-Adenosyl-L-homocysteine + Precorrin 3A + H+ (R03948, EC 2.1.1.130). Catalysed by precorrin-2/cobalt-factor-2 C20-methyltransferase: cobI.
* Precorrin 6Y <=> Precorrin 8X. 2 S-Adenosyl-L-methionine + Precorrin 6Y <=> 2 S-Adenosyl-L-homocysteine + Precorrin 8X + CO2 (R05149, EC 2.1.1.132). Catalysed by precorrin-6B C5,15-methyltransferase / cobalt-precorrin-6B C5,C15-methyltransferase: cbiE.
* Hydrogenobyrinate a,c diamide <=> Cob(II)yrinate a,c diamide. Hydrogenobyrinate a,c diamide + Cobalt ion + ATP + H2O <=> Cob(II)yrinate a,c diamide + Orthophosphate + ADP + H+ (R05227, EC 6.6.1.2). Catalysed by cobaltochelatase CobN: K4L44_01265.
* Glycine <=> L-Serine. 5,10-Methylenetetrahydrofolate + Glycine + H2O <=> Tetrahydrofolate + L-Serine (R00945, EC 2.1.2.1). Catalysed by glycine hydroxymethyltransferase: K4L44_12595.
* UDP-N-acetyl-alpha-D-glucosamine <=> UDP-3-O-(3-hydroxytetradecanoyl)-N-acetylglucosamine. (3R)-3-Hydroxytetradecanoyl-[acyl-carrier protein] + UDP-N-acetyl-alpha-D-glucosamine <=> Acyl-carrier protein + UDP-3-O-(3-hydroxytetradecanoyl)-N-acetylglucosamine (R04567, EC 2.3.1.129). Catalysed by UDP-N-acetylglucosamine acyltransferase: lpxA (K4L44_17090).
* UDP-3-O-(3-hydroxytetradecanoyl)-D-glucosamine <=> UDP-2,3-bis(3-hydroxytetradecanoyl)glucosamine. UDP-3-O-(3-hydroxytetradecanoyl)-D-glucosamine + (3R)-3-Hydroxytetradecanoyl-[acyl-carrier protein] <=> UDP-2,3-bis(3-hydroxytetradecanoyl)glucosamine + Acyl-carrier protein (R04550, EC 2.3.1.191). Catalysed by UDP-3-O-[3-hydroxymyristoyl] glucosamine N-acyltransferase: lpxD (K4L44_17100).
* UDP-2,3-bis(3-hydroxytetradecanoyl)glucosamine + Lipid X <=> Lipid A disaccharide. UDP-2,3-bis(3-hydroxytetradecanoyl)glucosamine + Lipid X <=> UDP + Lipid A disaccharide (R04606, EC 2.4.1.182). Catalysed by lipid-A-disaccharide synthase: lpxB (K4L44_13505).
* Lipid A disaccharide <=> 2,3,2'3'-Tetrakis(3-hydroxytetradecanoyl)-D-glucosaminyl-1,6-beta-D-glucosamine 1,4'-bisphosphate. ATP + Lipid A disaccharide <=> ADP + 2,3,2'3'-Tetrakis(3-hydroxytetradecanoyl)-D-glucosaminyl-1,6-beta-D-glucosamine 1,4'-bisphosphate (R04657, EC 2.7.1.130). Catalysed by tetraacyldisaccharide 4'-kinase: lpxK (K4L44_12060).
* 2,5-Diamino-6-(5-phospho-D-ribosylamino)pyrimidin-4(3H)-one <=> 5-Amino-6-(5'-phosphoribosylamino)uracil. 2,5-Diamino-6-(5-phospho-D-ribosylamino)pyrimidin-4(3H)-one + H2O <=> 5-Amino-6-(5'-phosphoribosylamino)uracil + Ammonia (R03459, EC 3.5.4.26). Catalysed by diaminohydroxyphosphoribosylaminopyrimidine deaminase / 5-amino-6-(5-phosphoribosylamino)uracil reductase: ribD (K4L44_00105).
* 5-Amino-6-(5'-phosphoribosylamino)uracil <=> 5-Amino-6-(5'-phospho-D-ribitylamino)uracil. 5-Amino-6-(5'-phospho-D-ribitylamino)uracil + NADP+ <=> 5-Amino-6-(5'-phosphoribosylamino)uracil + NADPH + H+ (R03458, EC 1.1.1.193). Catalysed by diaminohydroxyphosphoribosylaminopyrimidine deaminase / 5-amino-6-(5-phosphoribosylamino)uracil reductase: ribD.
* D-Ribulose 5-phosphate <=> L-3,4-Dihydroxybutan-2-one 4-phosphate. D-Ribulose 5-phosphate <=> L-3,4-Dihydroxybutan-2-one 4-phosphate + Formate (R07281, EC 4.1.99.12). Catalysed by 3,4-dihydroxy 2-butanone 4-phosphate synthase: ribB (K4L44_14705).
* 5-Amino-6-(1-D-ribitylamino)uracil + L-3,4-Dihydroxybutan-2-one 4-phosphate <=> 6,7-Dimethyl-8-(D-ribityl)lumazine. 5-Amino-6-(1-D-ribitylamino)uracil + L-3,4-Dihydroxybutan-2-one 4-phosphate <=> 6,7-Dimethyl-8-(D-ribityl)lumazine + 2 H2O + Orthophosphate (R04457, EC 2.5.1.78). Catalysed by 6,7-dimethyl-8-ribityllumazine synthase: ribH (K4L44_13935).
* L-Tyrosine <=> Iminoglycine. L-Tyrosine + S-Adenosyl-L-methionine + Reduced acceptor <=> Iminoglycine + 4-Cresol + 5'-Deoxyadenosine + L-Methionine + Acceptor (R10246, EC 4.1.99.19). Catalysed by 2-iminoacetate synthase: thiH (K4L44_07385), hydG (K4L44_10200).
* Demethylmenaquinol <=> Menaquinol. Demethylmenaquinol + S-Adenosyl-L-methionine <=> Menaquinol + S-Adenosyl-L-homocysteine (R09736, EC 2.1.1.163). Catalysed by demethylmenaquinone methyltransferase / 2-methoxy-6-polyprenyl-1,4-benzoquinol methylase: ubiE (K4L44_03265).
* 4-Hydroxybenzoate + all-trans-Polyprenyl diphosphate <=> 4-Hydroxy-3-polyprenylbenzoate. all-trans-Polyprenyl diphosphate + 4-Hydroxybenzoate <=> 4-Hydroxy-3-polyprenylbenzoate + Diphosphate (R05000, EC 2.5.1.39). Catalysed by 4-hydroxybenzoate polyprenyltransferase: ubiA (K4L44_02225).
* 2-Methoxy-6-all-trans-polyprenyl-1,4-benzoquinol <=> 5-Methoxy-2-methyl-3-(all-trans-polyprenyl)benzene-1,4-diol. S-Adenosyl-L-methionine + 2-Methoxy-6-all-trans-polyprenyl-1,4-benzoquinol <=> S-Adenosyl-L-homocysteine + 5-Methoxy-2-methyl-3-(all-trans-polyprenyl)benzene-1,4-diol (R09737, EC 2.1.1.201). Catalysed by demethylmenaquinone methyltransferase / 2-methoxy-6-polyprenyl-1,4-benzoquinol methylase: ubiE.
* Adenosyl cobyrinate hexaamide <=> Adenosyl cobinamide. ATP + Adenosyl cobyrinate hexaamide + (R)-1-Aminopropan-2-ol <=> ADP + Orthophosphate + Adenosyl cobinamide (R07302, EC 6.3.1.10). Catalysed by adenosylcobinamide-phosphate synthase: cbiB (K4L44_08565).
* Adenosyl cobyrinate hexaamide <=> Adenosyl cobinamide phosphate. Adenosyl cobyrinate hexaamide + D-1-Aminopropan-2-ol O-phosphate + ATP <=> Adenosyl cobinamide phosphate + ADP + Orthophosphate (R06529, EC 6.3.1.10). Catalysed by adenosylcobinamide-phosphate synthase: cbiB.
* Dimethylbenzimidazole <=> N1-(5-Phospho-alpha-D-ribosyl)-5,6-dimethylbenzimidazole. Nicotinate D-ribonucleotide + Dimethylbenzimidazole <=> Nicotinate + N1-(5-Phospho-alpha-D-ribosyl)-5,6-dimethylbenzimidazole + H+ (R04148, EC 2.4.2.21). Catalysed by nicotinate-nucleotide--dimethylbenzimidazole phosphoribosyltransferase: cobT (K4L44_08570).
* 4-Methyl-2-oxopentanoate + Thiamin diphosphate <=> 3-Methyl-1-hydroxybutyl-ThPP + CO2 (R07601, EC 1.2.4.4). Catalysed by 2-oxoisovalerate dehydrogenase E1 component: K4L44_07315.
* 3-Methyl-1-hydroxybutyl-ThPP + Enzyme N6-(lipoyl)lysine <=> [Dihydrolipoyllysine-residue (2-methylpropanoyl)transferase] S-(3-methylbutanoyl)dihydrolipoyllysine + Thiamin diphosphate (R07602, EC 1.2.4.4). Catalysed by 2-oxoisovalerate dehydrogenase E1 component: K4L44_07315.
* Oxaloacetate <=> Phosphoenolpyruvate. ATP + Oxaloacetate <=> ADP + Phosphoenolpyruvate + CO2 (R00341, EC 4.1.1.49). Catalysed by phosphoenolpyruvate carboxykinase (ATP): pckA (K4L44_04150).
* D-Mannose 6-phosphate <=> D-Mannose 1-phosphate (R01818, EC 5.4.2.8). Catalysed by phosphomannomutase: glmM (K4L44_17610).
* N-Acetyl-L-glutamate <=> N-Acetyl-L-glutamate 5-phosphate. ATP + N-Acetyl-L-glutamate <=> ADP + N-Acetyl-L-glutamate 5-phosphate (R02649, EC 2.7.2.8). Catalysed by acetylglutamate kinase: argB (K4L44_13610).
* N-Acetyl-L-glutamate 5-phosphate <=> N-Acetyl-L-glutamate 5-semialdehyde. N-Acetyl-L-glutamate 5-semialdehyde + Orthophosphate + NADP+ <=> N-Acetyl-L-glutamate 5-phosphate + NADPH + H+ (R03443, EC 1.2.1.38). Catalysed by N-acetyl-gamma-glutamyl-phosphate reductase: argC (K4L44_13645).
* Indoleglycerol phosphate <=> Indole. Indoleglycerol phosphate <=> Indole + D-Glyceraldehyde 3-phosphate (R02340, EC 4.2.1.20). Catalysed by tryptophan synthase alpha chain: trpA; tryptophan synthase beta chain: trpB.
* Pantetheine 4'-phosphate <=> Dephospho-CoA. ATP + Pantetheine 4'-phosphate <=> Diphosphate + Dephospho-CoA (R03035, EC 2.7.7.3). Catalysed by pantetheine-phosphate adenylyltransferase: coaD (K4L44_01195).
* 2-Dehydro-3-deoxy-D-arabino-heptonate 7-phosphate <=> 3-Dehydroquinate. 2-Dehydro-3-deoxy-D-arabino-heptonate 7-phosphate <=> 3-Dehydroquinate + Orthophosphate (R03083, EC 4.2.3.4). Catalysed by 3-dehydroquinate synthase: aroB (K4L44_12490).
* 3-Dehydroquinate <=> 3-Dehydroshikimate. 3-Dehydroquinate <=> 3-Dehydroshikimate + H2O (R03084, EC 4.2.1.10). Catalysed by 3-dehydroquinate dehydratase II: aroQ (K4L44_10040).
* 5-O-(1-Carboxyvinyl)-3-phosphoshikimate <=> Chorismate. 5-O-(1-Carboxyvinyl)-3-phosphoshikimate <=> Chorismate + Orthophosphate (R01714, EC 4.2.3.5). Catalysed by chorismate synthase: aroC (K4L44_08950).
* Acetyl phosphate <=> Acetyl-CoA. Acetyl-CoA + Orthophosphate <=> CoA + Acetyl phosphate (R00230, EC 2.3.1.8). Catalysed by phosphate acetyltransferase: pta (K4L44_07475).
* 5,10-Methylenetetrahydrofolate <=> 5-Methyltetrahydrofolate. 5-Methyltetrahydrofolate + NAD+ <=> 5,10-Methylenetetrahydrofolate + NADH + H+ (R07168, EC 1.5.1.54). Catalysed by methylenetetrahydrofolate reductase (NADH): metF (K4L44_16885).
* 2-Oxo-3-hydroxy-4-phosphobutanoate <=> O-Phospho-4-hydroxy-L-threonine. O-Phospho-4-hydroxy-L-threonine + 2-Oxoglutarate <=> 2-Oxo-3-hydroxy-4-phosphobutanoate + L-Glutamate (R05085, EC 2.6.1.52). Catalysed by phosphoserine aminotransferase: serC.
* IMP <=> Inosine. IMP + H2O <=> Inosine + Orthophosphate (R01126, EC 3.1.3.5). Catalysed by 5'/3'-nucleotidase: surE.
* AMP <=> Adenosine. AMP + H2O <=> Adenosine + Orthophosphate (R00183, EC 3.1.3.5). Catalysed by 5'/3'-nucleotidase: surE.
* Inosine <=> Hypoxanthine. Inosine + Orthophosphate <=> Hypoxanthine + alpha-D-Ribose 1-phosphate (R01863, EC 2.4.2.1). Catalysed by purine-nucleoside phosphorylase: deoD.
* Thiamin monophosphate <=> Thiamine. Thiamin monophosphate + H2O <=> Thiamine + Orthophosphate (R02135, EC 3.1.3.100). Catalysed by ribosome biogenesis GTPase / thiamine phosphate phosphatase: rsgA (K4L44_15755), rsgA (K4L44_17690).
* L-Glutamine <=> Carbamoyl phosphate. 2 ATP + L-Glutamine + HCO3- + H2O <=> 2 ADP + Orthophosphate + L-Glutamate + Carbamoyl phosphate (R00575, EC 6.3.5.5). Catalysed by carbamoyl-phosphate synthase small subunit: carA (K4L44_13665).
* Carbamoyl phosphate <=> N-Carbamoyl-L-aspartate. Carbamoyl phosphate + L-Aspartate <=> Orthophosphate + N-Carbamoyl-L-aspartate (R01397, EC 2.1.3.2). Catalysed by aspartate carbamoyltransferase catalytic subunit: pyrB (K4L44_11255); aspartate carbamoyltransferase regulatory subunit: pyrI (K4L44_11250).
* (S)-Dihydroorotate <=> Orotate. (S)-Dihydroorotate + NAD+ <=> Orotate + H+ + NADH (R01869, EC 1.3.1.14). Catalysed by dihydroorotate dehydrogenase electron transfer subunit: K4L44_07145.
* Orotate + 5-Phospho-alpha-D-ribose 1-diphosphate <=> Orotidine 5'-phosphate. Orotidine 5'-phosphate + Diphosphate <=> Orotate + 5-Phospho-alpha-D-ribose 1-diphosphate (R01870, EC 2.4.2.10). Catalysed by orotate phosphoribosyltransferase: pyrE (K4L44_13295).
* Orotidine 5'-phosphate <=> UMP. Orotidine 5'-phosphate <=> UMP + CO2 (R00965, EC 4.1.1.23). Catalysed by orotidine-5'-phosphate decarboxylase: pyrF (K4L44_17625).
* ADP-glucose <=> Amylose. ADP-glucose + Amylose <=> ADP + Amylose (R02421, EC 2.4.1.21). Catalysed by starch synthase: K4L44_16415.
* (Gal)1 (GlcNAc)2 (S)1 <=> (Gal)1 (GlcNAc)1 (S)1. G13074 + H2O <=> G01391 + N-Acetyl-D-glucosamine (R07809, EC 3.2.1.52). Catalysed by hexosaminidase: K4L44_16150.
* (Gal)1 (GlcNAc)2 (S)2 <=> (Gal)1 (GlcNAc)1 (S)1. G13073 + H2O <=> G01391 + N-Acetyl-D-glucosamine 6-sulfate (R07810, EC 3.2.1.52). Catalysed by hexosaminidase: K4L44_16150.
* S-Adenosyl-L-homocysteine <=> S-Ribosyl-L-homocysteine. S-Adenosyl-L-homocysteine + H2O <=> S-Ribosyl-L-homocysteine + Adenine (R00194, EC 3.2.2.9). Catalysed by adenosylhomocysteine nucleosidase: K4L44_07860.
* dUTP <=> dUMP. dUTP + H2O <=> dUMP + Diphosphate (R02100, EC 3.6.1.23). Catalysed by dUTP diphosphatase: dut (K4L44_15955).
* dTDP <=> dTTP. ATP + dTDP <=> ADP + dTTP (R02093, EC 2.7.4.6). Catalysed by nucleoside-diphosphate kinase: ndk.
* (2R)-3-Sulfolactate <=> 3-Sulfopyruvate. (2R)-3-Sulfolactate + NAD+ <=> 3-Sulfopyruvate + NADH + H+ (R07136, EC 1.1.1.37). Catalysed by malate dehydrogenase: mdh.
* L-Tyrosine <=> 3-(4-Hydroxyphenyl)pyruvate. L-Tyrosine + 2-Oxoglutarate <=> 3-(4-Hydroxyphenyl)pyruvate + L-Glutamate (R00734, EC 2.6.1.9). Catalysed by histidinol-phosphate aminotransferase: hisC.
* O-Phospho-L-homoserine <=> L-Threonine. O-Phospho-L-homoserine + H2O <=> L-Threonine + Orthophosphate (R01466, EC 4.2.3.1). Catalysed by threonine synthase: thrC (K4L44_02725).
* Dephospho-CoA <=> CoA. ATP + Dephospho-CoA <=> ADP + CoA (R00130, EC 2.7.1.24). Catalysed by dephospho-CoA kinase: coaE (K4L44_06980).
* 8-Amino-7-(carboxyamino)nonanoate <=> Dethiobiotin. 8-Amino-7-(carboxyamino)nonanoate + ATP <=> Dethiobiotin + ADP + Orthophosphate (R12934, EC 6.3.3.3). Catalysed by dethiobiotin synthetase: bioD.
* L-Glutamate + L-Cysteine <=> gamma-L-Glutamyl-L-cysteine. ATP + L-Glutamate + L-Cysteine <=> ADP + Orthophosphate + gamma-L-Glutamyl-L-cysteine (R00894, EC 6.3.2.2). Catalysed by glutamate---cysteine ligase / glutathione synthase: gshAB (K4L44_08390).
* GDP-mannose <=> GDP-4-dehydro-6-deoxy-D-mannose. GDP-mannose <=> GDP-4-dehydro-6-deoxy-D-mannose + H2O (R00888, EC 4.2.1.47). Catalysed by GDPmannose 4,6-dehydratase: gmd (K4L44_12700).
* L-Arginine <=> Agmatine. L-Arginine <=> Agmatine + CO2 (R00566, EC 4.1.1.19). Catalysed by arginine decarboxylase: speA (K4L44_10800).
* L-Glutamate <=> L-Glutamyl 5-phosphate. ATP + L-Glutamate <=> ADP + L-Glutamyl 5-phosphate (R00239, EC 2.7.2.11). Catalysed by glutamate 5-kinase: proB (K4L44_13630).
* Sulfate <=> Adenylyl sulfate. ATP + Sulfate <=> Diphosphate + Adenylyl sulfate (R00529, EC 2.7.7.4). Catalysed by sulfate adenylyltransferase subunit 2: cysD (K4L44_02910).
* 4-Amino-5-hydroxymethyl-2-methylpyrimidine <=> 4-Amino-2-methyl-5-(phosphooxymethyl)pyrimidine. ATP + 4-Amino-5-hydroxymethyl-2-methylpyrimidine <=> ADP + 4-Amino-2-methyl-5-(phosphooxymethyl)pyrimidine (R03471, EC 2.7.1.49). Catalysed by hydroxymethylpyrimidine/phosphomethylpyrimidine kinase: thiD.
* dTDP-4-oxo-6-deoxy-D-glucose <=> dTDP-4-amino-4,6-dideoxy-D-galactose. dTDP-4-amino-4,6-dideoxy-D-galactose + 2-Oxoglutarate <=> dTDP-4-oxo-6-deoxy-D-glucose + L-Glutamate (R04438, EC 2.6.1.59). Catalysed by dTDP-4-amino-4,6-dideoxygalactose transaminase: rffA (K4L44_04185).
* Phenylpyruvate <=> L-Phenylalanine. L-Phenylalanine + 2-Oxoglutarate <=> Phenylpyruvate + L-Glutamate (R00694, EC 2.6.1.9). Catalysed by histidinol-phosphate aminotransferase: hisC.
* L-Glutamate 5-semialdehyde <=> L-Glutamate. L-Glutamate 5-semialdehyde + NADP+ + H2O <=> L-Glutamate + NADPH + H+ (R13148, EC 1.2.1.88). Catalysed by 1-pyrroline-5-carboxylate dehydrogenase: pruA (K4L44_00780).
* UDP-glucuronate <=> UDP-D-xylose. UDP-glucuronate <=> UDP-D-xylose + CO2 (R01384, EC 4.1.1.35). Catalysed by UDP-glucuronate decarboxylase: K4L44_10395.
* O-Acetyl-L-serine + Hydrogen sulfide <=> L-Cysteine. O-Acetyl-L-serine + Hydrogen sulfide <=> L-Cysteine + Acetate (R00897, EC 2.5.1.47). Catalysed by cysteine synthase: cysK (K4L44_10885).
* gamma-L-Glutamyl-L-cysteine <=> Glutathione. ATP + gamma-L-Glutamyl-L-cysteine + Glycine <=> ADP + Orthophosphate + Glutathione (R00497, EC 6.3.2.3). Catalysed by glutamate---cysteine ligase / glutathione synthase: gshAB.
* Starch <=> D-Glucose 1-phosphate. Starch + Orthophosphate <=> Amylose + D-Glucose 1-phosphate (R02111, EC 2.4.1.1). Catalysed by glycogen phosphorylase: glgP (K4L44_17360); 4-alpha-glucanotransferase: malQ (K4L44_02620); pullulanase: pulA (K4L44_17135).
* UDP-glucuronate <=> UDP-D-galacturonate (R01385, EC 5.1.3.6). Catalysed by UDP-glucuronate 4-epimerase: K4L44_04065.
* Hexadecanoic acid <=> Palmitoyl-CoA. ATP + Hexadecanoic acid + CoA <=> AMP + Palmitoyl-CoA + Diphosphate (R01280, EC 6.2.1.3). Catalysed by long-chain-fatty-acid---CoA ligase: K4L44_01050.
* D-Ribose 5-phosphate <=> 5-Phospho-alpha-D-ribose 1-diphosphate. ATP + D-Ribose 5-phosphate <=> AMP + 5-Phospho-alpha-D-ribose 1-diphosphate (R01049, EC 2.7.6.1). Catalysed by ribose-phosphate pyrophosphokinase: K4L44_11380.
* 2-Oxoadipate <=> Glutaryl-CoA. 2-Oxoadipate + CoA + NAD+ <=> Glutaryl-CoA + CO2 + NADH + H+ (R01933, EC 1.2.1.-). Catalysed by dihydrolipoyl dehydrogenase: K4L44_03635; 2-oxoglutarate dehydrogenase E2 component (dihydrolipoamide succinyltransferase): odhB (K4L44_00985).
* Malonyl-[acyl-carrier protein] + Hexadecanoyl-[acp] <=> 3-Oxostearoyl-[acp]. Hexadecanoyl-[acp] + Malonyl-[acyl-carrier protein] <=> 3-Oxostearoyl-[acp] + Acyl-carrier protein + CO2 (R07762, EC 2.3.1.179). Catalysed by 3-oxoacyl-[acyl-carrier-protein] synthase II: fabF.
* 3-Oxostearoyl-[acp] <=> (3R)-3-Hydroxyoctadecanoyl-[acyl-carrier protein]. 3-Oxostearoyl-[acp] + NADPH + H+ <=> (3R)-3-Hydroxyoctadecanoyl-[acyl-carrier protein] + NADP+ (R07763, EC 1.1.1.100). Catalysed by 3-oxoacyl-[acyl-carrier protein] reductase: fabG.
* Propanoyl-CoA <=> Propanoyl phosphate. Propanoyl-CoA + Orthophosphate <=> Propanoyl phosphate + CoA (R00921, EC 2.3.1.8). Catalysed by phosphate acetyltransferase: pta.
* L-Glutamate <=> L-Glutamine. L-Glutamine + H2O <=> L-Glutamate + Ammonia (R00256, EC 6.3.5.5). Catalysed by carbamoyl-phosphate synthase small subunit: carA.
* L-Glutamate <=> D-Glutamate (R00260, EC 5.1.1.3). Catalysed by glutamate racemase: murI (K4L44_02670).
* 2-Oxoglutarate <=> L-Glutamate. 2 L-Glutamate + NADP+ <=> L-Glutamine + 2-Oxoglutarate + NADPH + H+ (R00114, EC 1.4.1.13). Catalysed by glutamate synthase (NADPH) large chain: gltB.
* L-Glutamate <=> (S)-1-Pyrroline-5-carboxylate. (S)-1-Pyrroline-5-carboxylate + NAD+ + 2 H2O <=> L-Glutamate + NADH + H+ (R00707, EC 1.2.1.88). Catalysed by 1-pyrroline-5-carboxylate dehydrogenase: pruA.
* L-erythro-4-Hydroxyglutamate <=> L-1-Pyrroline-3-hydroxy-5-carboxylate. L-1-Pyrroline-3-hydroxy-5-carboxylate + NAD+ + 2 H2O <=> L-erythro-4-Hydroxyglutamate + NADH + H+ (R04444, EC 1.2.1.88). Catalysed by 1-pyrroline-5-carboxylate dehydrogenase: pruA.
* L-erythro-4-Hydroxyglutamate <=> L-1-Pyrroline-3-hydroxy-5-carboxylate. L-1-Pyrroline-3-hydroxy-5-carboxylate + NADP+ + 2 H2O <=> L-erythro-4-Hydroxyglutamate + NADPH + H+ (R04445, EC 1.2.1.88). Catalysed by 1-pyrroline-5-carboxylate dehydrogenase: pruA.
* L-erythro-4-Hydroxyglutamate <=> L-4-Hydroxyglutamate semialdehyde. L-erythro-4-Hydroxyglutamate + NADH + H+ <=> L-4-Hydroxyglutamate semialdehyde + NAD+ + H2O (R05051, EC 1.2.1.88). Catalysed by 1-pyrroline-5-carboxylate dehydrogenase: pruA.
* L-Threonine <=> L-2-Amino-3-oxobutanoic acid. L-Threonine + NAD+ <=> L-2-Amino-3-oxobutanoic acid + NADH + H+ (R01465, EC 1.1.1.103). Catalysed by threonine 3-dehydrogenase: tdh (K4L44_10225).
* Ammonia <=> Hydroxylamine. Ammonia + NAD+ + H2O <=> Hydroxylamine + NADH + H+ (R00143, EC 1.7.99.1). Catalysed by hydroxylamine reductase: hcp (K4L44_02705).
* Pyruvate <=> Acetyl-CoA. Acetyl-CoA + Formate <=> CoA + Pyruvate (R00212, EC 2.3.1.54). Catalysed by formate C-acetyltransferase: pflB (K4L44_09155).
* Phosphoenolpyruvate <=> Pyruvate. Nucleoside triphosphate + Pyruvate <=> NDP + Phosphoenolpyruvate (R02320, EC 2.7.1.40). Catalysed by pyruvate kinase: pyk.
* Oxaloacetate <=> L-Aspartate. L-Aspartate + H2O + Oxygen <=> Oxaloacetate + Ammonia + Hydrogen peroxide (R00357, EC 1.4.3.16). Catalysed by L-aspartate oxidase: nadB.
* 2-Oxoglutarate <=> Succinyl-CoA. 2-Oxoglutarate + CoA + NAD+ <=> Succinyl-CoA + CO2 + NADH + H+ (R08549, EC 1.2.1.105). Catalysed by dihydrolipoyl dehydrogenase: K4L44_03635; 2-oxoglutarate dehydrogenase E2 component (dihydrolipoamide succinyltransferase): odhB.
* L-Phenylalanine <=> 2-Phenylacetamide. L-Phenylalanine + Oxygen <=> 2-Phenylacetamide + CO2 (R00698, EC 1.11.1.21). Catalysed by catalase-peroxidase: katG (K4L44_04765).
* Mandelonitrile <=> Prunasin. Prunasin + H2O <=> Mandelonitrile + D-Glucose (R02558, EC 3.2.1.21). Catalysed by beta-glucosidase: K4L44_04495, K4L44_05630.
* Prunasin <=> Amygdalin. Prunasin + D-Glucose <=> Amygdalin + H2O (R02985, EC 3.2.1.21). Catalysed by beta-glucosidase: K4L44_04495, K4L44_05630.
* Quercetin <=> Isoquercitrin. Isoquercitrin + H2O <=> Quercetin + beta-D-Glucose (R13065, EC 3.2.1.21). Catalysed by beta-glucosidase: K4L44_04495, K4L44_05630.
* 4-Coumaryl alcohol <=> p-Hydroxyphenyl lignin (R04007, EC 1.11.1.21). Catalysed by catalase-peroxidase: katG.
* Coniferyl alcohol <=> Guaiacyl lignin (R02596, EC 1.11.1.21). Catalysed by catalase-peroxidase: katG.
* Sinapyl alcohol <=> Syringyl lignin (R03919, EC 1.11.1.21). Catalysed by catalase-peroxidase: katG.
* Itaconate <=> Itaconyl-CoA. ATP + Itaconate + CoA <=> ADP + Orthophosphate + Itaconyl-CoA (R02404, EC 6.2.1.5). Catalysed by succinyl-CoA synthetase alpha subunit: sucD; succinyl-CoA synthetase beta subunit: sucC.
* D-Fructose 6-phosphate <=> D-Fructose 1,6-bisphosphate. Diphosphate + D-Fructose 6-phosphate <=> Orthophosphate + D-Fructose 1,6-bisphosphate (R00764, EC 2.7.1.90). Catalysed by ATP-dependent phosphofructokinase / diphosphate-dependent phosphofructokinase: K4L44_14255.
* GTP <=> Guanosine 3'-diphosphate 5'-triphosphate. ATP + GTP <=> AMP + Guanosine 3'-diphosphate 5'-triphosphate (R00429, EC 2.7.6.5). Catalysed by GTP diphosphokinase / guanosine-3',5'-bis(diphosphate) 3'-diphosphatase: K4L44_13470.
* Guanosine 3',5'-bis(diphosphate) <=> GDP. Guanosine 3',5'-bis(diphosphate) + H2O <=> GDP + Diphosphate (R00336, EC 3.1.7.2). Catalysed by GTP diphosphokinase / guanosine-3',5'-bis(diphosphate) 3'-diphosphatase: K4L44_13470.
* GDP <=> GTP. GTP + Pyruvate <=> GDP + Phosphoenolpyruvate (R00430, EC 2.7.1.40). Catalysed by pyruvate kinase: pyk.
* Guanine <=> GMP. GMP + Diphosphate <=> Guanine + 5-Phospho-alpha-D-ribose 1-diphosphate (R01229, EC 2.4.2.8). Catalysed by hypoxanthine phosphoribosyltransferase: hpt (K4L44_12870).
* Xanthine <=> Xanthosine 5'-phosphate. Xanthosine 5'-phosphate + Diphosphate <=> Xanthine + 5-Phospho-alpha-D-ribose 1-diphosphate (R02142, EC 2.4.2.8). Catalysed by hypoxanthine phosphoribosyltransferase: hpt.
* Xanthosine 5'-phosphate <=> Xanthosine. Xanthosine 5'-phosphate + H2O <=> Xanthosine + Orthophosphate (R02719, EC 3.1.3.5). Catalysed by 5'/3'-nucleotidase: surE.
* Xanthosine <=> Xanthine. Xanthosine + Orthophosphate <=> Xanthine + alpha-D-Ribose 1-phosphate (R02297, EC 2.4.2.1). Catalysed by purine-nucleoside phosphorylase: deoD.
